1196166.3 (emmamglass/PATHGENN): Galactose metabolism
Organism: Listeria monocytogenes serotype 1/2a str. 10-0813
10 reactions and 38 genes.
The model file names no subsystems; reactions are grouped by the subsystem or pathway that their identifiers have in BiGG, VMH, KEGG or MetaCyc, so a group may be only a fragment of its pathway.
Gene identifiers with a prefix, such as ppe:PEPE_0171, appear to be sequence matches in KEGG and can belong to other species.

1. Protein-N(Pai)-Phosphohistidine:D-Galactosamine N(Pai)-Phosphotransferase (rxn11879_c), EC 2.7.1.69
   D-Chondrosamine + Protein N-pros-phosphohistidine <-> D-Galactosamine 6-phosphate + Protein histidine  (cytosol)
   Genes: ppe:PEPE_0171

2. Protein-N(pai)-phosphohistidine:sugar N(pai)-phosphotransferase (rxn15459_c), EC 2.7.1.69
   beta-Lactose + Protein N-pros-phosphohistidine <-> Lactose-6-phosphate + Protein histidine  (cytosol)
   Genes: schr:DWB92_03165 or sri:SELR_04240 or seri:SERIO_v1c00550 or lct:BI355_1205 or liv:LIV_0816 or lmoe:BN418_1054 or ski:D7D50_01345 or lje:BUE77_05060 or csb:CLSA_c41100 or eat:EAT1b_1051 or ssch:LH95_06740 or eft:M395_00605 or ssb:SSUBM407_0887 or sff:FOB90_00990 or erm:EYR00_14535 or ssv:SSU98_1049

3. Protein-N(pai)-phosphohistidine:sugar N(pai)-phosphotransferase (rxn06934_c), EC 2.7.1.69
   Dulcose + Protein N-pros-phosphohistidine <-> Galactitol 1-phosphate + Protein histidine  (cytosol)
   Genes: lmo:lmo2666 or lmo:lmo2098 or lmo:lmo2097 or lmo:lmo2667 or lmo:lmo0503 or lmo:lmo0507 or lmo:lmo2665 or lmo:lmo2096 or lmt:LMRG_00189

4. Sucrose Alpha-Glucohydrolase (rxn33488_c), EC 3.2.1.10, 3.2.1.20, 3.2.1.26
   Sucrose + H2O <-> D-Fructose + ALPHA-D-GLUCOSE  (cytosol)
   Genes: hba:Hbal_2466 or cay:CEA_G2898 or lmn:LM5578_2834 or lmt:LMRG_02748 or fln:FLA_4894 or saca:FFV09_16835

5. 4-epimerase (rxn38829_c), EC 5.1.3.2
   UDP-glucose <-> UDP-galactose  (cytosol)
   Genes: mcl:MCCL_0656 or caby:Cabys_1533 or lmt:LMRG_01771

6. CTP:D-Tagatose 6-phosphate 1-phosphotransferase (rxn32803_c), EC 2.7.1.11
   D-Tagatose 6-phosphate + CTP <-> H+ + CDP + D-Tagatose 1,6-biphosphate  (cytosol)
   Genes: lmo:lmo1571

7. D-Tagatose 1,6-Bisphosphate D-Glyceraldehyde-3-Phosphate-Lyase (Glycerone-Phosphate-Forming) (rxn00787_c), EC 4.1.2.40
   D-Tagatose 1,6-biphosphate <-> Glycerone-phosphate + Glyceraldehyde3-phosphate  (cytosol)
   Genes: leo:AMK43_01060 or lmo:lmo0539

8. ITP:D-Tagatose 6-phosphate 1-phosphotransferase (rxn32571_c), EC 2.7.1.11
   ITP + D-Tagatose 6-phosphate <-> H+ + IDP + D-Tagatose 1,6-biphosphate  (cytosol)
   Genes: lmo:lmo1571

9. UTP:D-Tagatose 6-phosphate 1-phosphotransferase (rxn32492_c), EC 2.7.1.11
   UTP + D-Tagatose 6-phosphate <-> UDP + H+ + D-Tagatose 1,6-biphosphate  (cytosol)
   Genes: lmo:lmo1571

10. ATP:D-tagatose-6-phosphate 1-phosphotransferase (rxn33087_c), EC 2.7.1.11, 2.7.1.144, 2.7.1.56
   ATP + D-Tagatose 6-phosphate <-> ADP + H+ + D-Tagatose 1,6-biphosphate  (cytosol)
   Genes: lmo:lmo1571